Valine, leucine and isoleucine degradation in Escherichia coli NA114
Subsystem of Path2Models BMID000000142479, a genome-scale metabolic model of Escherichia coli NA114. It holds 19 reactions and 19 genes.
The model assigns no subsystems; reactions are grouped by the KEGG pathway of their KEGG reaction, so a group may be only a fragment of its pathway. Arrows are two-way because the pipeline did not curate directions.

1. Acetyl-CoA:acetyl-CoA C-acetyltransferase, EC 2.3.1.16, 2.3.1.9
   CoA + acetoacetyl-CoA(4-) <-> 2 acetyl-CoA(4-)  (intracellular)
   Genes: ECNA114_2317 or ECNA114_2904

2. acetyl-CoA:propanoyl-CoA 2-C-acetyltransferase, EC 2.3.1.16, 2.3.1.9
   CoA + 2-methylacetoacetyl-CoA(4-) <-> acetyl-CoA(4-) + propionyl-CoA(4-)  (intracellular)
   Genes: ECNA114_2433

3. 3-Hydroxyisopentyl-CoA hydro-lyase, EC 4.2.1.17
   H2O + 3-methylbut-2-enoyl-CoA <-> 3-hydroxyisovaleryl-CoA  (intracellular)
   Genes: ECNA114_2432 or ECNA114_4155

4. (2S,3S)-3-Hydroxy-2-methylbutanoyl-CoA hydro-liase, EC 4.2.1.17
   H2O + 2-methylbut-2-enoyl-CoA <-> (2S,3S)-3-hydroxy-2-methylbutanoyl-CoA(4-)  (intracellular)
   Genes: ECNA114_2432 or ECNA114_4155

5. (2S,3S)-3-hydroxy-2-methylbutanoyl-CoA:NAD+ oxidoreductase, EC 1.1.1.178, 1.1.1.35
   H(+) + NADH(2-) + 2-methylacetoacetyl-CoA(4-) <-> (2S,3S)-3-hydroxy-2-methylbutanoyl-CoA(4-) + NAD(+)  (intracellular)
   Genes: ECNA114_2432 or ECNA114_4155

6. enzyme N6-(dihydrolipoyl)lysine:NAD+ oxidoreductase, EC 1.8.1.4
   H(+) + NADH(2-) + Enzyme N6-(lipoyl)lysine <-> dihydrolipoylprotein + NAD(+)  (intracellular)
   Genes: ECNA114_0108 or ECNA114_4219 or ECNA114_0661 or ECNA114_0662 or ECNA114_4217 or ECNA114_4218 or ECNA114_0106 or ECNA114_0107

7. (S)-2-methylbutanoyl-CoA:enzyme N6-(dihydrolipoyl)lysine S-(2-methylbutanoyl)transferase, EC 2.3.1.168
   dihydrolipoylprotein + 2-methylbutanoyl-CoA <-> CoA + [Dihydrolipoyllysine-residue (2-methylpropanoyl)transferase] S-(2-methylbutanoyl)dihydrolipoyllysine  (intracellular)
   Genes: ECNA114_0108 or ECNA114_4219

8. R07604, EC 1.2.4.4
   H(+) + [Dihydrolipoyllysine-residue (2-methylpropanoyl)transferase] S-(2-methylbutanoyl)dihydrolipoyllysine + Thiamine diphosphate <-> 2-Methyl-1-hydroxybutyl-TPP + Enzyme N6-(lipoyl)lysine  (intracellular)
   Genes: ECNA114_0108 or ECNA114_4219

9. R07603, EC 1.2.4.4
   2 H(+) + (S)-3-methyl-2-oxovalerate + Thiamine diphosphate <-> CO(2) + 2-Methyl-1-hydroxybutyl-TPP  (intracellular)
   Genes: ECNA114_0108 or ECNA114_4219

10. 3-Hydroxy-2-methylpropanoate:NAD+ oxidoreductase, EC 1.1.1.31, 1.1.1.35
   3-hydroxy-2-isobutyrate + NAD(+) <-> H(+) + NADH(2-) + (S)-methylmalonate semialdehyde  (intracellular)
   Genes: ECNA114_2432 or ECNA114_4155

11. L-3-amino-isobutanoate:2-oxoglutarate aminotransferase, EC 2.6.1.22
   2-oxoglutarate + (S)-3-aminoisobutyric acid zwitterion <-> L-glutamate + (S)-methylmalonate semialdehyde  (intracellular)
   Genes: ECNA114_2693

12. L-Valine:2-oxoglutarate aminotransferase, EC 2.6.1.42, 2.6.1.6
   3-methyl-2-oxobutanoate + L-glutamate <-> L-valine zwitterion + 2-oxoglutarate  (intracellular)
   Genes: ECNA114_3910 or ECNA114_2380 or ECNA114_3724 or MetaCyc_GI9U_4005_MONOMER

13. L-Isoleucine:2-oxoglutarate aminotransferase, EC 2.6.1.42, 2.6.1.67
   2-oxoglutarate + L-isoleucine zwitterion <-> (S)-3-methyl-2-oxovalerate + L-glutamate  (intracellular)
   Genes: ECNA114_3910 or MetaCyc_GI9U_4005_MONOMER

14. L-Isoleucine:oxygen oxidoreductase (deaminating), EC 1.4.3.2
   H2O + L-isoleucine zwitterion + dioxygen <-> NH4(+) + hydrogen peroxide + (S)-3-methyl-2-oxovalerate  (intracellular)
   Genes: ECNA114_3910

15. L-leucine:NAD+ oxidoreductase (deaminating), EC 1.4.1.9
   H(+) + NADH(2-) + NH4(+) + 4-methyl-2-oxopentanoate <-> L-leucine zwitterion + H2O + NAD(+)  (intracellular)
   Genes: ECNA114_3910

16. L-Leucine:2-oxoglutarate aminotransferase, EC 2.6.1.42, 2.6.1.6, 2.6.1.67
   4-methyl-2-oxopentanoate + L-glutamate <-> L-leucine zwitterion + 2-oxoglutarate  (intracellular)
   Genes: ECNA114_3910 or MetaCyc_GI9U_4005_MONOMER

17. L-Valine:NAD+ oxidoreductase(deaminating), EC 1.4.1.23, 1.4.1.9
   H(+) + NADH(2-) + NH4(+) + 3-methyl-2-oxobutanoate <-> L-valine zwitterion + H2O + NAD(+)  (intracellular)
   Genes: ECNA114_2380 or ECNA114_3724 or ECNA114_3910

18. (R)-Methylmalonyl-CoA CoA-carbonylmutase, EC 5.4.99.2
   succinyl-CoA(5-) <-> (R)-methylmalonyl-CoA(5-)  (intracellular)
   Genes: ECNA114_2960

19. (S)-3-Hydroxyisobutyryl-CoA hydro-lyase, EC 4.2.1.17
   H2O + methacrylyl-CoA <-> (S)-3-hydroxyisobutyryl-CoA  (intracellular)
   Genes: ECNA114_2432 or ECNA114_4155